Lactobacillus casei strain W16 (Tjmoutinho/Lactobacillus): Sphingolipid metabolism
Organism: Lacticaseibacillus casei
4 reactions and 4 genes.
The model file names no subsystems; reactions are grouped by the subsystem or pathway that their identifiers have in BiGG, VMH, KEGG or MetaCyc, so a group may be only a fragment of its pathway.

1. beta-D-Galactosyl-1,4-beta-D-glucosylceramide galactohydrolase, EC 3.2.1.23
   H2O + LacCer ⇌ Galactose + Glucocerebroside  (cytosol)
   Genes: 1582__SBML_DOTUSBML_DOT__peg_._2646

2. beta-D-Galactosyl-1,4-beta-D-glucosylceramide galactohydrolase, EC 3.2.1.23
   H2O + LacCer ⇌ beta D-Galactose + Glucocerebroside  (cytosol)
   Genes: 1582__SBML_DOTUSBML_DOT__peg_._2646

3. Sphingomyelin cholinephosphohydrolase, EC 3.1.4.12
   H2O + Sphingomyelin ⇌ H+ + Ceramide + Phosphocholine  (cytosol)
   Genes: 1582__SBML_DOTUSBML_DOT__peg_._385

4. Acylneuraminyl hydrolase, EC 3.2.1.18
   Neu5Ac + Cerebroside ⇌ H2O + GM4  (cytosol)
   Genes: 1582__SBML_DOTUSBML_DOT__peg_._1028 or 1582__SBML_DOTUSBML_DOT__peg_._2611

Genes: 1582__SBML_DOTUSBML_DOT__peg_._2646, 1582__SBML_DOTUSBML_DOT__peg_._385, 1582__SBML_DOTUSBML_DOT__peg_._1028, 1582__SBML_DOTUSBML_DOT__peg_._2611